A KEGG organism pathway
Organism: Lacticaseibacillus paracasei LC2W (Prokaryotes > Bacteria > Bacilli > Lacticaseibacillus)
The steps and any description are KEGG's general ones. This genome's genes are matched to them by orthology.

Genes
LC2W_0375: Sulfatase-like protein modifying factor 1 [K13444; EC 1.8.3.7]
LC2W_0019: hypothetical protein [K24915]
LC2W_0035: Transmembrane protein 175 [K24915]
LC2W_1308: Transmembrane protein 175 [K24915]
LC2W_2725: hypothetical protein [K24915]
LC2W_2762: integral membrane protein [K24915]
LC2W_1995: hypothetical protein [K01206; EC 3.2.1.51]
LC2W_2823: hypothetical protein [K01206; EC 3.2.1.51]
LC2W_2937: hypothetical protein [K01206; EC 3.2.1.51]
LC2W_0275: hypothetical protein [K12373; EC 3.2.1.52]
LC2W_2931: aspartylglucosaminidase-like protein [K01444; EC 3.5.1.26]

The pathway described above: Lysosome - Lacticaseibacillus paracasei LC2W
KEGG pathway lce04142
Class: Cellular Processes > Transport and catabolism
